Organism: Homo sapiens
Category: Metabolic

Summary:
A triglyceride (TG, triacylglycerol, TAG, or triacylglyceride) is an ester derived from glycerol and three fatty acids. Triglycerides are the main constituents of body fat in humans and other animals, as well as vegetable fat. They are also present in the blood to enable the bidirectional transference of adipose fat and blood glucose from the liver, and are a major component of human skin oils. (Wikipedia) De novo biosynthesis of triglycerides is also known as the phosphatidic acid pathway, and it is mainly associated with the liver and adipose tissue. All membrane-localized enzymes are coloured dark green in the image. First, dihydroxyacetone phosphate (or glycerone phosphate) from glycolysis is used by the cytosolic enzyme glycerol-3-phosphate dehydrogenase [NAD(+)] to synthesize sn-glycerol 3-phosphate. Second, the mitochondrial outer membrane enzyme glycerol-3-phosphate acyltransferase esterifies an acyl-group to the sn-1 position of sn-glycerol 3-phosphate to form 1-acyl-sn-glycerol 3-phosphate (lysophosphatidic acid or LPA). The next three steps are localized to the endoplasmic reticulum membrane. The enzyme 1-acyl-sn-glycerol-3-phosphate acyltransferase converts LPA into phosphatidic acid (1,2-diacyl-sn-glycerol 3-phosphate) by esterifying an acyl-group to the sn-2 position of the glycerol backbone. Next, magnesium-dependent phosphatidate phosphatase catalyzes the conversion of phosphatidic acid into diacylglycerol. Last, the enzyme diacylglycerol O-acyltransferase synthesizes triacylglycerol from diacylglycerol and a fatty acyl-CoA.

Steps:
1. NADH + Dihydroxyacetone phosphate + Hydrogen Ion => NAD + Glycerol 3-phosphate; catalysed by Glycerol-3-phosphate dehydrogenase [NAD(+)], cytoplasmic (GPD1)
2. Tetradecanoyl-CoA + Glycerol 3-phosphate => Coenzyme A + LPA(14:0/0:0); catalysed by Glycerol-3-phosphate acyltransferase 1, mitochondrial (GPAM)
3. LPA(14:0/0:0) + Eicosadienoyl-CoA => Coenzyme A + PA(14:0/20:2(11Z,14Z)); catalysed by 1-acyl-sn-glycerol-3-phosphate acyltransferase alpha (AGPAT1)
4. Water + PA(14:0/20:2(11Z,14Z)) => DG(14:0/20:2(11Z,14Z)/0:0) + Phosphate; catalysed by Phosphatidate phosphatase LPIN1 (LPIN1)
5. Tetracosanoyl-CoA + DG(14:0/20:2(11Z,14Z)/0:0) => Coenzyme A + TG(14:0/20:2(11Z,14Z)/24:0); catalysed by Diacylglycerol O-acyltransferase 1 (DGAT1)

Linked pathways:
Glycolysis via Dihydroxyacetone phosphate

Proteins:
Glycerol-3-phosphate acyltransferase 1, mitochondrial (GPAM, Q9HCL2); Glycerol-3-phosphate dehydrogenase [NAD(+)], cytoplasmic (GPD1, P21695); 1-acyl-sn-glycerol-3-phosphate acyltransferase alpha (AGPAT1, Q99943); Diacylglycerol O-acyltransferase 1 (DGAT1, O75907); Phosphatidate phosphatase LPIN1 (LPIN1, Q14693)

Metabolites:
Coenzyme A; DG(14:0/20:2(11Z,14Z)/0:0); Dihydroxyacetone phosphate; Eicosadienoyl-CoA; Glycerol 3-phosphate; Hydrogen Ion; LPA(14:0/0:0); NAD; NADH; PA(14:0/20:2(11Z,14Z)); Phosphate; TG(14:0/20:2(11Z,14Z)/24:0); Tetracosanoyl-CoA; Tetradecanoyl-CoA; Water

References:
PMID 18238778, PMID 21873652, PMID 16214399, PMID 8944226, PMID 24549054, PMID 7772607, PMID 14702039, PMID 17974005

Pathway: De Novo Triacylglycerol Biosynthesis TG(14:0/20:2(11Z,14Z)/24:0) (SMP0032466, PW033366)